Phosphatidylcholine Biosynthesis PC(18:3(6Z,9Z,12Z)/22:4(7Z,10Z,13Z,16Z)) (SMP0070221, PW071237)

Organism: Mus musculus
Category: Metabolite Pathway / Metabolic

Summary:
Phosphatidylcholines (PC) are a class of phospholipids that incorporate a phosphocholine headgroup into a diacylglycerol backbone. They are the most abundant phospholipid in eukaryotic cell membranes and has both structural and signalling roles. In eukaryotes, there exist two phosphatidylcholine biosynthesis pathways: the Kennedy pathway and the methylation pathway. The Kennedy pathway begins with the direct phosphorylation of free choline into phosphocholine followed by conversion into CDP-choline and subsequently phosphatidylcholine. It is the major synthesis route in animals. The methylation pathway involves the 3 successive methylations of phosphatidylethanolamine to form phosphatidylcholine. The first reaction of the Kennedy pathway involves the cytosol-localized enzyme choline/ethanolamine kinase catalyzing the conversion of choline into phosphocholine. Second, choline-phosphate cytidylyltransferase, localized to the endoplasmic reticulum membrane, catalyzes the conversion of phosphocholine to CDP-choline. Last, choline/ethanolaminephosphotransferase catalyzes phosphatidylcholine biosynthesis from CDP-choline. It requires either magnesium or manganese ions as cofactors. A parallel Kennedy pathway forms phosphatidylethanolamine from ethanolamine - the only difference being a different enzyme, ethanolamine-phosphate cytidylyltransferase, catalyzing the second step. Phosphatidylethanolamine is also synthesized from phosphatidylserine in the mitochondrial membrane by phosphatidylserine decarboxylase. Phosphatidylethanolamine funnels into the methylation pathway in which phosphatidylethanolamine N-methyltransferase (PEMT) then catalyzes three sequential N-methylation steps to convert phosphatidylethanolamine to phosphatidylcholine. PEMT uses S-adenosyl-L-methionine as a methyl donor.

Proteins:
Choline-phosphate cytidylyltransferase A (Pcyt1a, P49586); Ethanolamine-phosphate cytidylyltransferase (Pcyt2, Q922E4); Choline kinase alpha (Chka, O54804); Choline/ethanolaminephosphotransferase 1 (Cept1, Q8BGS7); Phosphatidylethanolamine N-methyltransferase (Pemt, Q61907); Phosphatidylserine decarboxylase proenzyme, mitochondrial (Pisd, Q8BSF4)

Metabolites:
Adenosine diphosphate; Adenosine triphosphate; CDP-Choline; CDP-Ethanolamine; Carbon dioxide; Choline; Cytidine monophosphate; Cytidine triphosphate; DG(18:3(6Z,9Z,12Z)/22:4(7Z,10Z,13Z,16Z)/0:0); Ethanolamine; Hydrogen Ion; O-Phosphoethanolamine; PC(18:3(6Z,9Z,12Z)/22:4(7Z,10Z,13Z,16Z)); PE(18:3(6Z,9Z,12Z)/22:4(7Z,10Z,13Z,16Z)); PE-NMe(18:3(6Z,9Z,12Z)/22:4(7Z,10Z,13Z,16Z)); PE-NMe2(18:3(6Z,9Z,12Z)/22:4(7Z,10Z,13Z,16Z)); PS(18:3(6Z,9Z,12Z)/22:4(7Z,10Z,13Z,16Z)); Phosphorylcholine; Pyrophosphate; S-Adenosylhomocysteine; S-Adenosylmethionine

Steps:
1. PS(18:3(6Z,9Z,12Z)/22:4(7Z,10Z,13Z,16Z)) => PE(18:3(6Z,9Z,12Z)/22:4(7Z,10Z,13Z,16Z)) + Carbon dioxide; catalysed by Phosphatidylserine decarboxylase proenzyme, mitochondrial (Pisd)
2. Transport: PE(18:3(6Z,9Z,12Z)/22:4(7Z,10Z,13Z,16Z)) [Mitochondrial Inner Membrane] => PE(18:3(6Z,9Z,12Z)/22:4(7Z,10Z,13Z,16Z)) [Mitochondrial membrane]
3. Transport: PE(18:3(6Z,9Z,12Z)/22:4(7Z,10Z,13Z,16Z)) [Endoplasmic Reticulum Membrane] => PE(18:3(6Z,9Z,12Z)/22:4(7Z,10Z,13Z,16Z)) [Mitochondrial membrane]
4. PE(18:3(6Z,9Z,12Z)/22:4(7Z,10Z,13Z,16Z)) + S-Adenosylmethionine => S-Adenosylhomocysteine + PE-NMe(18:3(6Z,9Z,12Z)/22:4(7Z,10Z,13Z,16Z)); catalysed by Phosphatidylethanolamine N-methyltransferase (Pemt)
5. PE-NMe(18:3(6Z,9Z,12Z)/22:4(7Z,10Z,13Z,16Z)) + S-Adenosylmethionine => S-Adenosylhomocysteine + PE-NMe2(18:3(6Z,9Z,12Z)/22:4(7Z,10Z,13Z,16Z)); catalysed by Phosphatidylethanolamine N-methyltransferase (Pemt); EC 2.1.1.71
6. PE-NMe2(18:3(6Z,9Z,12Z)/22:4(7Z,10Z,13Z,16Z)) + S-Adenosylmethionine => PC(18:3(6Z,9Z,12Z)/22:4(7Z,10Z,13Z,16Z)) + S-Adenosylhomocysteine; catalysed by Phosphatidylethanolamine N-methyltransferase (Pemt); EC 2.1.1.71
7. Transport: PC(18:3(6Z,9Z,12Z)/22:4(7Z,10Z,13Z,16Z)) [Endoplasmic Reticulum Membrane] => PC(18:3(6Z,9Z,12Z)/22:4(7Z,10Z,13Z,16Z)) [Mitochondrial membrane]
8. Ethanolamine + Adenosine triphosphate => Adenosine diphosphate + Hydrogen Ion + O-Phosphoethanolamine; catalysed by Choline kinase alpha (Chka); EC 2.7.1.82
9. Cytidine triphosphate + O-Phosphoethanolamine => CDP-Ethanolamine + Pyrophosphate; catalysed by Ethanolamine-phosphate cytidylyltransferase (Pcyt2); EC 2.7.7.14
10. DG(18:3(6Z,9Z,12Z)/22:4(7Z,10Z,13Z,16Z)/0:0) + CDP-Ethanolamine => Cytidine monophosphate + PE(18:3(6Z,9Z,12Z)/22:4(7Z,10Z,13Z,16Z)); catalysed by Choline/ethanolaminephosphotransferase 1 (Cept1)
11. Choline + Adenosine triphosphate => Adenosine diphosphate + Phosphorylcholine; catalysed by Choline kinase alpha (Chka)
12. Cytidine triphosphate + Phosphorylcholine => CDP-Choline + Pyrophosphate; catalysed by Choline-phosphate cytidylyltransferase A (Pcyt1a); EC 2.7.7.15
13. DG(18:3(6Z,9Z,12Z)/22:4(7Z,10Z,13Z,16Z)/0:0) + CDP-Choline => Cytidine monophosphate + PC(18:3(6Z,9Z,12Z)/22:4(7Z,10Z,13Z,16Z)) + Hydrogen Ion; catalysed by Choline/ethanolaminephosphotransferase 1 (Cept1)

References:
PMID 15489334, PMID 21183079, PMID 19468303, PMID 15161093, PMID 12693553